Fatty Acid Metabolism in an organism or community that the file does not name
Subsystem of A_ory_gurobi (Anna-cell/mimeco), a genome-scale metabolic model of an organism or community that the file does not name. It holds 8 reactions.
The model file names no subsystems; reactions are grouped by the subsystem or pathway that their identifiers have in BiGG, VMH, KEGG or MetaCyc, so a group may be only a fragment of its pathway.

reaction | equation | compartment | EC | gene rule | PMID
FACOAL50i: Fatty acid  CoA ligase  pentanoate | ATP + CoA + Pentanoate -> AMP + Diphosphate + Pentanoyl-CoA | cytosol | - | - | -
FACOAL60i: Fatty acid  CoA ligase  hexanoate | ATP + CoA + Hexanoate (n-C6:0) -> AMP + Hexanoyl-CoA (n-C6:0CoA) + Diphosphate | cytosol | - | - | -
FAO1: Fatty acid oxidation (tetradecanoate) | ATP + 7 CoA + 6 FAD + 6 H2O + 6 NAD+ + Tetradecanoate (n-C14:0) -> 7 Acetyl-CoA + AMP + 6 FADH2 + 6 H+ + 6 NADH + Diphosphate | cytosol | - | - | -
FAO11 | ATP + 8 CoA + 6 FAD + 7 H2O + Hexadecenoate (n-C16:1) + 7 NAD+ -> 8 Acetyl-CoA + AMP + 6 FADH2 + 7 H+ + 7 NADH + Diphosphate | cytosol | - | - | -
FAO2: Fatty acid oxidation (n-C16:0) | ATP + 8 CoA + 7 FAD + 7 H2O + Hexadecanoate (n-C16:0) + 7 NAD+ -> 8 Acetyl-CoA + AMP + 7 FADH2 + 7 H+ + 7 NADH + Diphosphate | cytosol | - | - | -
FAO3: Fatty acid oxidation (octadecanoate) | ATP + 9 CoA + 8 FAD + 8 H2O + 8 NAD+ + Octadecanoate (n-C18:0) -> 9 Acetyl-CoA + AMP + 8 FADH2 + 8 H+ + 8 NADH + Diphosphate | cytosol | - | - | -
FAS100: Fatty acid synthase  n C100 | 3 H+ + Malonyl CoA + 2 NADPH + Octanoate (n-C8:0) -> CO2 + CoA + Decanoate (n-C10:0) + H2O + 2 NADP+ | cytosol | 2.3.1.85 | - | -
FAS120: Fatty acid synthase  n C120 | Decanoate (n-C10:0) + 3 H+ + Malonyl CoA + 2 NADPH -> CO2 + CoA + Dodecanoate (n-C12:0) + H2O + 2 NADP+ | cytosol | 2.3.1.85 | - | -